A KEGG organism pathway
Organism: Shewanella putrefaciens CN-32 (Prokaryotes > Bacteria > other Gammaproteobacteria > Shewanella)
Derived from the reference map by orthology, which does not show that the pathway is active here.

Reaction sequence 1:
1) Pyruvate => (S)-2-Acetolactate. (S)-2-Acetolactate + CO2 <=> 2 Pyruvate (R00226, EC 2.2.1.6). Catalysed by acetolactate synthase I/II/III large subunit: Sputcn32_2138, Sputcn32_3614; acetolactate synthase I/III small subunit: Sputcn32_2139; acetolactate synthase II small subunit: Sputcn32_3613.
2) (S)-2-Acetolactate <=> 3-Hydroxy-3-methyl-2-oxobutanoic acid (R05071, EC 1.1.1.86). Catalysed by ketol-acid reductoisomerase: Sputcn32_3615.
3) 3-Hydroxy-3-methyl-2-oxobutanoic acid => (R)-2,3-Dihydroxy-3-methylbutanoate. (R)-2,3-Dihydroxy-3-methylbutanoate + NADP+ <=> 3-Hydroxy-3-methyl-2-oxobutanoic acid + NADPH + H+ (R04440, EC 1.1.1.86). Catalysed by ketol-acid reductoisomerase: Sputcn32_3615.
Alternative to steps 2-3: (S)-2-Acetolactate => (R)-2,3-Dihydroxy-3-methylbutanoate. (R)-2,3-Dihydroxy-3-methylbutanoate + NADP+ <=> (S)-2-Acetolactate + NADPH + H+ (R04439, EC 1.1.1.86). Catalysed by ketol-acid reductoisomerase: Sputcn32_3615.
4) (R)-2,3-Dihydroxy-3-methylbutanoate => 3-Methyl-2-oxobutanoic acid. (R)-2,3-Dihydroxy-3-methylbutanoate <=> 3-Methyl-2-oxobutanoic acid + H2O (R04441, EC 4.2.1.9). Catalysed by dihydroxy-acid dehydratase: Sputcn32_3612.
5) 3-Methyl-2-oxobutanoic acid <=> L-Valine. L-Valine + 2-Oxoglutarate <=> 3-Methyl-2-oxobutanoic acid + L-Glutamate (R01214, EC 2.6.1.42). Catalysed by branched-chain amino acid aminotransferase: Sputcn32_3649.
6) New starting compound: 2-Oxobutanoate => (S)-2-Aceto-2-hydroxybutanoate. Pyruvate + 2-Oxobutanoate <=> (S)-2-Aceto-2-hydroxybutanoate + CO2 (R08648, EC 2.2.1.6). Catalysed by acetolactate synthase I/II/III large subunit: Sputcn32_2138, Sputcn32_3614; acetolactate synthase I/III small subunit: Sputcn32_2139; acetolactate synthase II small subunit: Sputcn32_3613.
7) (S)-2-Aceto-2-hydroxybutanoate <=> (R)-3-Hydroxy-3-methyl-2-oxopentanoate (R05069, EC 1.1.1.86). Catalysed by ketol-acid reductoisomerase: Sputcn32_3615.
8) (R)-3-Hydroxy-3-methyl-2-oxopentanoate => (R)-2,3-Dihydroxy-3-methylpentanoate. (R)-2,3-Dihydroxy-3-methylpentanoate + NADP+ <=> (R)-3-Hydroxy-3-methyl-2-oxopentanoate + NADPH + H+ (R05068, EC 1.1.1.86). Catalysed by ketol-acid reductoisomerase: Sputcn32_3615.
9) (R)-2,3-Dihydroxy-3-methylpentanoate => (S)-3-Methyl-2-oxopentanoic acid. (R)-2,3-Dihydroxy-3-methylpentanoate <=> (S)-3-Methyl-2-oxopentanoic acid + H2O (R05070, EC 4.2.1.9). Catalysed by dihydroxy-acid dehydratase: Sputcn32_3612.
10) (S)-3-Methyl-2-oxopentanoic acid <=> L-Isoleucine. L-Isoleucine + 2-Oxoglutarate <=> (S)-3-Methyl-2-oxopentanoic acid + L-Glutamate (R02199, EC 2.6.1.42). Catalysed by branched-chain amino acid aminotransferase: Sputcn32_3649.

Reaction sequence 2:
1) L-Aspartate => 4-Phospho-L-aspartate. ATP + L-Aspartate <=> ADP + 4-Phospho-L-aspartate (R00480, EC 2.7.2.4). Catalysed by aspartate kinase: Sputcn32_0680, Sputcn32_2744; bifunctional aspartokinase / homoserine dehydrogenase 1: Sputcn32_2735; bifunctional aspartokinase / homoserine dehydrogenase 2: Sputcn32_0617.
2) 4-Phospho-L-aspartate => L-Aspartate 4-semialdehyde. L-Aspartate 4-semialdehyde + Orthophosphate + NADP+ <=> 4-Phospho-L-aspartate + NADPH + H+ (R02291, EC 1.2.1.11). Catalysed by aspartate-semialdehyde dehydrogenase: Sputcn32_2443.
3) L-Aspartate 4-semialdehyde => (2S,4S)-4-Hydroxy-2,3,4,5-tetrahydrodipicolinate. L-Aspartate 4-semialdehyde + Pyruvate <=> (2S,4S)-4-Hydroxy-2,3,4,5-tetrahydrodipicolinate + H2O (R10147, EC 4.3.3.7). Catalysed by 4-hydroxy-tetrahydrodipicolinate synthase: Sputcn32_1702.
4) (2S,4S)-4-Hydroxy-2,3,4,5-tetrahydrodipicolinate => 2,3,4,5-Tetrahydrodipicolinate. 2,3,4,5-Tetrahydrodipicolinate + NAD+ + H2O <=> (2S,4S)-4-Hydroxy-2,3,4,5-tetrahydrodipicolinate + NADH + H+ (R04198, EC 1.17.1.8). Catalysed by 4-hydroxy-tetrahydrodipicolinate reductase: Sputcn32_2941. Alternatively: 2,3,4,5-Tetrahydrodipicolinate + NADP+ + H2O <=> (2S,4S)-4-Hydroxy-2,3,4,5-tetrahydrodipicolinate + NADPH + H+ (R04199, EC 1.17.1.8). Catalysed by 4-hydroxy-tetrahydrodipicolinate reductase: Sputcn32_2941.
5) 2,3,4,5-Tetrahydrodipicolinate => N-Succinyl-2-L-amino-6-oxoheptanedioate. Succinyl-CoA + 2,3,4,5-Tetrahydrodipicolinate + H2O <=> CoA + N-Succinyl-2-L-amino-6-oxoheptanedioate (R04365, EC 2.3.1.117). Catalysed by 2,3,4,5-tetrahydropyridine-2,6-dicarboxylate N-succinyltransferase: Sputcn32_1345.
6) N-Succinyl-2-L-amino-6-oxoheptanedioate => N-Succinyl-LL-2,6-diaminoheptanedioate. N-Succinyl-LL-2,6-diaminoheptanedioate + 2-Oxoglutarate <=> N-Succinyl-2-L-amino-6-oxoheptanedioate + L-Glutamate (R04475, EC 2.6.1.17). Catalysed by acetylornithine/N-succinyldiaminopimelate aminotransferase: Sputcn32_0645.
7) N-Succinyl-LL-2,6-diaminoheptanedioate => LL-2,6-Diaminoheptanedioate. N-Succinyl-LL-2,6-diaminoheptanedioate + H2O <=> Succinate + LL-2,6-Diaminoheptanedioate (R02734, EC 3.5.1.18). Catalysed by succinyl-diaminopimelate desuccinylase: Sputcn32_2123.
8) LL-2,6-Diaminoheptanedioate <=> meso-2,6-Diaminoheptanedioate (R02735, EC 5.1.1.7). Catalysed by diaminopimelate epimerase: Sputcn32_3582.
9) meso-2,6-Diaminoheptanedioate => L-Lysine. meso-2,6-Diaminoheptanedioate <=> L-Lysine + CO2 (R00451, EC 4.1.1.20). Catalysed by diaminopimelate decarboxylase: Sputcn32_3583.

Reaction sequence 3 (genes listed for only part of it):
1) L-Aspartate => 4-Phospho-L-aspartate. Reaction R00480 (Sputcn32_0680, Sputcn32_2744, Sputcn32_2735, Sputcn32_0617), as in step 1 of reaction sequence 2.
2) 4-Phospho-L-aspartate => L-Aspartate 4-semialdehyde. Reaction R02291 (Sputcn32_2443), as in step 2 of reaction sequence 2.
3) L-Aspartate 4-semialdehyde => L-Homoserine. L-Homoserine + NAD+ <=> L-Aspartate 4-semialdehyde + NADH + H+ (R01773, EC 1.1.1.3). Catalysed by bifunctional aspartokinase / homoserine dehydrogenase 1: Sputcn32_2735; bifunctional aspartokinase / homoserine dehydrogenase 2: Sputcn32_0617. Alternatively: L-Homoserine + NADP+ <=> L-Aspartate 4-semialdehyde + NADPH + H+ (R01775, EC 1.1.1.3). Catalysed by bifunctional aspartokinase / homoserine dehydrogenase 1: Sputcn32_2735; bifunctional aspartokinase / homoserine dehydrogenase 2: Sputcn32_0617.
4) L-Homoserine => O-Succinyl-L-homoserine. Succinyl-CoA + L-Homoserine <=> CoA + O-Succinyl-L-homoserine (R01777, EC 2.3.1.46). Catalysed by homoserine O-succinyltransferase/O-acetyltransferase: Sputcn32_1395.
5) O-Succinyl-L-homoserine => L-Cystathionine. O-Succinyl-L-homoserine + L-Cysteine <=> L-Cystathionine + Succinate (R03260, EC 2.5.1.48). Catalysed by cystathionine gamma-synthase: Sputcn32_0616.
6) From the product of step 3: L-Homoserine => O-Phospho-L-homoserine. ATP + L-Homoserine <=> ADP + O-Phospho-L-homoserine (R01771, EC 2.7.1.39). Catalysed by homoserine kinase: Sputcn32_2734.
7) O-Phospho-L-homoserine => L-Cystathionine. Reaction R13363. No gene is listed for this step.
8) L-Cystathionine => L-Homocysteine. L-Cystathionine + H2O <=> L-Homocysteine + Ammonia + Pyruvate (R01286, EC 4.4.1.13). Catalysed by cysteine-S-conjugate beta-lyase: Sputcn32_1736.
9) L-Homocysteine => L-Methionine. 5-Methyltetrahydrofolate + L-Homocysteine <=> Tetrahydrofolate + L-Methionine (R00946, EC 2.1.1.13). Catalysed by 5-methyltetrahydrofolate--homocysteine methyltransferase: Sputcn32_2965. Alternatively: 5-Methyltetrahydropteroyltri-L-glutamate + L-Homocysteine <=> Tetrahydropteroyltri-L-glutamate + L-Methionine (R04405, EC 2.1.1.14). Catalysed by 5-methyltetrahydropteroyltriglutamate--homocysteine methyltransferase: Sputcn32_2762, Sputcn32_3172.

Reaction sequence 4:
1) 5-Phospho-alpha-D-ribose 1-diphosphate => 1-(5-Phospho-D-ribosyl)-ATP. 1-(5-Phospho-D-ribosyl)-ATP + Diphosphate <=> ATP + 5-Phospho-alpha-D-ribose 1-diphosphate (R01071, EC 2.4.2.17). Catalysed by ATP phosphoribosyltransferase: Sputcn32_2178.
2) 1-(5-Phospho-D-ribosyl)-ATP => Phosphoribosyl-AMP. 1-(5-Phospho-D-ribosyl)-ATP + H2O <=> Phosphoribosyl-AMP + Diphosphate (R04035, EC 3.6.1.31). Catalysed by phosphoribosyl-AMP cyclohydrolase / phosphoribosyl-ATP pyrophosphohydrolase: Sputcn32_2185.
3) Phosphoribosyl-AMP => 5-(5-Phospho-D-ribosylaminoformimino)-1-(5-phosphoribosyl)-imidazole-4-carboxamide. Phosphoribosyl-AMP + H2O <=> 5-(5-Phospho-D-ribosylaminoformimino)-1-(5-phosphoribosyl)-imidazole-4-carboxamide (R04037, EC 3.5.4.19). Catalysed by phosphoribosyl-AMP cyclohydrolase / phosphoribosyl-ATP pyrophosphohydrolase: Sputcn32_2185.
4) 5-(5-Phospho-D-ribosylaminoformimino)-1-(5-phosphoribosyl)-imidazole-4-carboxamide <=> N-(5'-Phospho-D-1'-ribulosylformimino)-5-amino-1-(5''-phospho-D-ribosyl)-4-imidazolecarboxamide (R04640, EC 5.3.1.16). Catalysed by phosphoribosylformimino-5-aminoimidazole carboxamide ribotide isomerase: Sputcn32_2183.
5) N-(5'-Phospho-D-1'-ribulosylformimino)-5-amino-1-(5''-phospho-D-ribosyl)-4-imidazolecarboxamide => D-erythro-1-(Imidazol-4-yl)glycerol 3-phosphate. N-(5'-Phospho-D-1'-ribulosylformimino)-5-amino-1-(5''-phospho-D-ribosyl)-4-imidazolecarboxamide + L-Glutamine <=> D-erythro-1-(Imidazol-4-yl)glycerol 3-phosphate + 1-(5'-Phosphoribosyl)-5-amino-4-imidazolecarboxamide + L-Glutamate (R04558, EC 4.3.2.10). Catalysed by imidazole glycerol-phosphate synthase subunit HisF: Sputcn32_2184; imidazole glycerol-phosphate synthase subunit HisH: Sputcn32_2182.
6) D-erythro-1-(Imidazol-4-yl)glycerol 3-phosphate => 3-(Imidazol-4-yl)-2-oxopropyl phosphate. D-erythro-1-(Imidazol-4-yl)glycerol 3-phosphate <=> 3-(Imidazol-4-yl)-2-oxopropyl phosphate + H2O (R03457, EC 4.2.1.19). Catalysed by imidazoleglycerol-phosphate dehydratase / histidinol-phosphatase: Sputcn32_2181.
7) 3-(Imidazol-4-yl)-2-oxopropyl phosphate => L-Histidinol phosphate. L-Histidinol phosphate + 2-Oxoglutarate <=> 3-(Imidazol-4-yl)-2-oxopropyl phosphate + L-Glutamate (R03243, EC 2.6.1.9). Catalysed by histidinol-phosphate aminotransferase: Sputcn32_2180.
8) L-Histidinol phosphate => L-Histidinol. L-Histidinol phosphate + H2O <=> L-Histidinol + Orthophosphate (R03013, EC 3.1.3.15). Catalysed by imidazoleglycerol-phosphate dehydratase / histidinol-phosphatase: Sputcn32_2181.
9) L-Histidinol => L-Histidinal. L-Histidinol + NAD+ <=> L-Histidinal + NADH + H+ (R03012, EC 1.1.1.23). Catalysed by histidinol dehydrogenase: Sputcn32_2179.
10) L-Histidinal => L-Histidine. L-Histidinal + H2O + NAD+ <=> L-Histidine + NADH + H+ (R01163, EC 1.1.1.23). Catalysed by histidinol dehydrogenase: Sputcn32_2179.

Reaction sequence 5:
1) Phosphoenolpyruvate + D-Erythrose 4-phosphate => 2-Dehydro-3-deoxy-D-arabino-heptonate 7-phosphate. Phosphoenolpyruvate + D-Erythrose 4-phosphate + H2O <=> 2-Dehydro-3-deoxy-D-arabino-heptonate 7-phosphate + Orthophosphate (R01826, EC 2.5.1.54). Catalysed by 3-deoxy-7-phosphoheptulonate synthase: Sputcn32_1172, Sputcn32_2245, Sputcn32_3238.
2) 2-Dehydro-3-deoxy-D-arabino-heptonate 7-phosphate => 3-Dehydroquinate. 2-Dehydro-3-deoxy-D-arabino-heptonate 7-phosphate <=> 3-Dehydroquinate + Orthophosphate (R03083, EC 4.2.3.4). Catalysed by 3-dehydroquinate synthase: Sputcn32_3705.
3) 3-Dehydroquinate => 3-Dehydroshikimate. 3-Dehydroquinate <=> 3-Dehydroshikimate + H2O (R03084, EC 4.2.1.10). Catalysed by 3-dehydroquinate dehydratase II: Sputcn32_3348.
4) 3-Dehydroshikimate => Shikimate. Shikimate + NADP+ <=> 3-Dehydroshikimate + NADPH + H+ (R02413, EC 1.1.1.25). Catalysed by shikimate dehydrogenase: Sputcn32_0032.
5) Shikimate => Shikimate 3-phosphate. ATP + Shikimate <=> ADP + Shikimate 3-phosphate (R02412, EC 2.7.1.71). Catalysed by shikimate kinase: Sputcn32_3706.
6) Shikimate 3-phosphate => 5-O-(1-Carboxyvinyl)-3-phosphoshikimate. Phosphoenolpyruvate + Shikimate 3-phosphate <=> Orthophosphate + 5-O-(1-Carboxyvinyl)-3-phosphoshikimate (R03460, EC 2.5.1.19). Catalysed by 3-phosphoshikimate 1-carboxyvinyltransferase: Sputcn32_2044.
7) 5-O-(1-Carboxyvinyl)-3-phosphoshikimate => Chorismate. 5-O-(1-Carboxyvinyl)-3-phosphoshikimate <=> Chorismate + Orthophosphate (R01714, EC 4.2.3.5). Catalysed by chorismate synthase: Sputcn32_2451.

Reaction sequence 6:
1) Chorismate => Anthranilate. Chorismate + Ammonia <=> Anthranilate + Pyruvate + H2O (R00985, EC 4.1.3.27). Catalysed by anthranilate synthase component I: Sputcn32_2403; anthranilate synthase component II: Sputcn32_2404. Alternatively: Chorismate + L-Glutamine <=> Anthranilate + Pyruvate + L-Glutamate (R00986, EC 4.1.3.27). Catalysed by anthranilate synthase component I: Sputcn32_2403; anthranilate synthase component II: Sputcn32_2404.
2) Anthranilate => N-(5-Phospho-D-ribosyl)anthranilate. N-(5-Phospho-D-ribosyl)anthranilate + Diphosphate <=> Anthranilate + 5-Phospho-alpha-D-ribose 1-diphosphate (R01073, EC 2.4.2.18). Catalysed by anthranilate phosphoribosyltransferase: Sputcn32_2405.
3) N-(5-Phospho-D-ribosyl)anthranilate <=> 1-(2-Carboxyphenylamino)-1-deoxy-D-ribulose 5-phosphate (R03509, EC 5.3.1.24). Catalysed by indole-3-glycerol phosphate synthase / phosphoribosylanthranilate isomerase: Sputcn32_2406.
4) 1-(2-Carboxyphenylamino)-1-deoxy-D-ribulose 5-phosphate => Indoleglycerol phosphate. 1-(2-Carboxyphenylamino)-1-deoxy-D-ribulose 5-phosphate <=> Indoleglycerol phosphate + CO2 + H2O (R03508, EC 4.1.1.48). Catalysed by indole-3-glycerol phosphate synthase / phosphoribosylanthranilate isomerase: Sputcn32_2406.
5) Indoleglycerol phosphate => L-Tryptophan. L-Serine + Indoleglycerol phosphate <=> L-Tryptophan + D-Glyceraldehyde 3-phosphate + H2O (R02722, EC 4.2.1.20). Catalysed by tryptophan synthase alpha chain: Sputcn32_2408; tryptophan synthase beta chain: Sputcn32_2407.

Reaction sequence 7:
1) Glycerone phosphate <=> D-Glyceraldehyde 3-phosphate. D-Glyceraldehyde 3-phosphate <=> Glycerone phosphate (R01015, EC 5.3.1.1). Catalysed by triosephosphate isomerase (TIM): Sputcn32_2838.
2) D-Glyceraldehyde 3-phosphate <=> 3-Phospho-D-glyceroyl phosphate. D-Glyceraldehyde 3-phosphate + Orthophosphate + NAD+ <=> 3-Phospho-D-glyceroyl phosphate + NADH + H+ (R01061, EC 1.2.1.12). Catalysed by glyceraldehyde 3-phosphate dehydrogenase (phosphorylating): Sputcn32_1889, Sputcn32_1891.
3) 3-Phospho-D-glyceroyl phosphate <=> 3-Phospho-D-glycerate. ATP + 3-Phospho-D-glycerate <=> ADP + 3-Phospho-D-glyceroyl phosphate (R01512, EC 2.7.2.3). Catalysed by phosphoglycerate kinase: Sputcn32_0874.
4) 3-Phospho-D-glycerate <=> 2-Phospho-D-glycerate. 2-Phospho-D-glycerate <=> 3-Phospho-D-glycerate (R01518, EC 5.4.2.12). Catalysed by 2,3-bisphosphoglycerate-independent phosphoglycerate mutase: Sputcn32_0040.
5) 2-Phospho-D-glycerate <=> Phosphoenolpyruvate. 2-Phospho-D-glycerate <=> Phosphoenolpyruvate + H2O (R00658, EC 4.2.1.11). Catalysed by enolase 1/2/3: Sputcn32_2757.
6) Phosphoenolpyruvate => Pyruvate. ATP + Pyruvate <=> ADP + Phosphoenolpyruvate (R00200, EC 2.7.1.40). Catalysed by pyruvate kinase: Sputcn32_1864.

Reaction sequence 8:
1) D-Fructose 6-phosphate + D-Glyceraldehyde 3-phosphate <=> D-Erythrose 4-phosphate + D-Xylulose 5-phosphate (R01067, EC 2.2.1.1). Catalysed by transketolase: Sputcn32_0872.
2) D-Erythrose 4-phosphate + D-Fructose 6-phosphate <=> Sedoheptulose 7-phosphate + D-Glyceraldehyde 3-phosphate. Sedoheptulose 7-phosphate + D-Glyceraldehyde 3-phosphate <=> D-Erythrose 4-phosphate + D-Fructose 6-phosphate (R08575, EC 2.2.1.2). Catalysed by transaldolase: Sputcn32_1049.
3) Sedoheptulose 7-phosphate + D-Glyceraldehyde 3-phosphate <=> D-Ribose 5-phosphate + D-Xylulose 5-phosphate (R01641, EC 2.2.1.1). Catalysed by transketolase: Sputcn32_0872.
4) D-Xylulose 5-phosphate <=> D-Ribulose 5-phosphate. D-Ribulose 5-phosphate <=> D-Xylulose 5-phosphate (R01529, EC 5.1.3.1). Catalysed by ribulose-phosphate 3-epimerase: Sputcn32_3700.
5) D-Ribulose 5-phosphate <=> D-Ribose 5-phosphate. D-Ribose 5-phosphate <=> D-Ribulose 5-phosphate (R01056, EC 5.3.1.6). Catalysed by ribose 5-phosphate isomerase A: Sputcn32_2931.

Reaction sequence 9:
1) Oxaloacetate + Acetyl-CoA => Citrate. Citrate + CoA <=> Acetyl-CoA + H2O + Oxaloacetate (R00351, EC 2.3.3.1, 2.3.3.5). Catalysed by citrate synthase: Sputcn32_2274; 2-methylcitrate synthase: Sputcn32_3645.
2) Citrate => Isocitrate. Citrate <=> cis-Aconitate + H2O (R01325, EC 4.2.1.3). Catalysed by aconitate hydratase 2 / 2-methylisocitrate dehydratase: Sputcn32_3409. Then: Isocitrate <=> cis-Aconitate + H2O (R01900, EC 4.2.1.3). Catalysed by aconitate hydratase 2 / 2-methylisocitrate dehydratase: Sputcn32_3409. Alternatively: Citrate <=> Isocitrate (R01324, EC 4.2.1.3). Catalysed by aconitate hydratase 2 / 2-methylisocitrate dehydratase: Sputcn32_3409.
3) Isocitrate => 2-Oxoglutarate. Isocitrate + NADP+ <=> Oxalosuccinate + NADPH + H+ (R01899, EC 1.1.1.42). Catalysed by isocitrate dehydrogenase: Sputcn32_2230. Then: Oxalosuccinate <=> 2-Oxoglutarate + CO2 (R00268, EC 1.1.1.42). Catalysed by isocitrate dehydrogenase: Sputcn32_2230. Alternatively: Isocitrate + NADP+ <=> 2-Oxoglutarate + CO2 + NADPH + H+ (R00267, EC 1.1.1.42). Catalysed by isocitrate dehydrogenase: Sputcn32_2230. Alternatively: Isocitrate + NAD+ <=> 2-Oxoglutarate + CO2 + NADH + H+ (R00709, EC 1.1.1.41). Catalysed by isocitrate dehydrogenase (NAD+): Sputcn32_1286.

Reaction sequence 10:
1) 3-Phospho-D-glycerate <=> 3-Phosphonooxypyruvate. 3-Phospho-D-glycerate + NAD+ <=> 3-Phosphonooxypyruvate + NADH + H+ (R01513, EC 1.1.1.95). Catalysed by D-3-phosphoglycerate dehydrogenase / 2-oxoglutarate reductase: Sputcn32_3139.
2) 3-Phosphonooxypyruvate <=> O-Phospho-L-serine. O-Phospho-L-serine + 2-Oxoglutarate <=> 3-Phosphonooxypyruvate + L-Glutamate (R04173, EC 2.6.1.52). Catalysed by phosphoserine aminotransferase: Sputcn32_2069.
3) O-Phospho-L-serine => L-Serine. O-Phospho-L-serine + H2O <=> L-Serine + Orthophosphate (R00582, EC 3.1.3.3). Catalysed by phosphoserine phosphatase: Sputcn32_2616, Sputcn32_2817.

Reaction sequence 11:
1) Chorismate <=> Prephenate (R01715, EC 5.4.99.5). Catalysed by chorismate mutase / prephenate dehydratase: Sputcn32_1177; chorismate mutase / prephenate dehydrogenase: Sputcn32_1173.
2) Prephenate => Phenylpyruvate. Prephenate <=> Phenylpyruvate + H2O + CO2 (R01373, EC 4.2.1.51). Catalysed by chorismate mutase / prephenate dehydratase: Sputcn32_1177.
3) Phenylpyruvate => L-Phenylalanine. L-Phenylalanine + 2-Oxoglutarate <=> Phenylpyruvate + L-Glutamate (R00694, EC 2.6.1.1, 2.6.1.57, 2.6.1.9). Catalysed by aspartate aminotransferase: Sputcn32_2045; histidinol-phosphate aminotransferase: Sputcn32_2180; aromatic-amino-acid transaminase: Sputcn32_1945.

Reaction sequence 12:
1) Chorismate => Prephenate. Reaction R01715 (Sputcn32_1177, Sputcn32_1173), as in step 1 of reaction sequence 11.
2) Prephenate => 3-(4-Hydroxyphenyl)pyruvate. Prephenate + NAD+ <=> 3-(4-Hydroxyphenyl)pyruvate + CO2 + NADH + H+ (R01728, EC 1.3.1.12). Catalysed by chorismate mutase / prephenate dehydrogenase: Sputcn32_1173.
3) 3-(4-Hydroxyphenyl)pyruvate => L-Tyrosine. L-Tyrosine + 2-Oxoglutarate <=> 3-(4-Hydroxyphenyl)pyruvate + L-Glutamate (R00734, EC 2.6.1.1, 2.6.1.57, 2.6.1.9). Catalysed by aspartate aminotransferase: Sputcn32_2045; histidinol-phosphate aminotransferase: Sputcn32_2180; aromatic-amino-acid transaminase: Sputcn32_1945.

Reaction sequence 13:
1) L-Glutamate => L-Glutamyl 5-phosphate. ATP + L-Glutamate <=> ADP + L-Glutamyl 5-phosphate (R00239, EC 2.7.2.11). Catalysed by glutamate 5-kinase: Sputcn32_0082, Sputcn32_2976.
2) L-Glutamyl 5-phosphate => L-Glutamate 5-semialdehyde. L-Glutamate 5-semialdehyde + Orthophosphate + NADP+ <=> L-Glutamyl 5-phosphate + NADPH + H+ (R03313, EC 1.2.1.41). Catalysed by glutamate-5-semialdehyde dehydrogenase: Sputcn32_0081, Sputcn32_2975.
3) L-Glutamate 5-semialdehyde => (S)-1-Pyrroline-5-carboxylate. L-Glutamate 5-semialdehyde <=> (S)-1-Pyrroline-5-carboxylate + H2O (R03314). Non-enzymatic.
4) (S)-1-Pyrroline-5-carboxylate => L-Proline. L-Proline + NADP+ <=> (S)-1-Pyrroline-5-carboxylate + NADPH + H+ (R01251, EC 1.5.1.2). Catalysed by pyrroline-5-carboxylate reductase: Sputcn32_2688.

Reaction sequence 14:
1) Carbamoyl phosphate + L-Ornithine => L-Citrulline. Carbamoyl phosphate + L-Ornithine <=> Orthophosphate + L-Citrulline (R01398, EC 2.1.3.3). Catalysed by ornithine carbamoyltransferase: Sputcn32_3715.
2) L-Citrulline + L-Aspartate => N-(L-Arginino)succinate. ATP + L-Citrulline + L-Aspartate <=> AMP + Diphosphate + N-(L-Arginino)succinate (R01954, EC 6.3.4.5). Catalysed by argininosuccinate synthase: Sputcn32_3714.
3) N-(L-Arginino)succinate => L-Arginine + Fumarate. N-(L-Arginino)succinate <=> Fumarate + L-Arginine (R01086, EC 4.3.2.1). Catalysed by argininosuccinate lyase: Sputcn32_3713.

Reaction sequence 15:
1) L-Serine => O-Acetyl-L-serine. L-Serine + Acetyl-CoA <=> O-Acetyl-L-serine + CoA (R00586, EC 2.3.1.30). Catalysed by serine O-acetyltransferase: Sputcn32_2151.
2) O-Acetyl-L-serine + Hydrogen sulfide => L-Cysteine. O-Acetyl-L-serine + Hydrogen sulfide <=> L-Cysteine + Acetate (R00897, EC 2.5.1.47). Catalysed by cysteine synthase: Sputcn32_2370.

Reaction sequence 16 (genes listed for only part of it):
1) L-Glutamate => N-Acetyl-L-glutamate. Acetyl-CoA + L-Glutamate <=> CoA + N-Acetyl-L-glutamate (R00259, EC 2.3.1.1). Catalysed by amino-acid N-acetyltransferase: Sputcn32_0465.
2) N-Acetyl-L-glutamate => N-Acetyl-L-glutamate 5-phosphate. ATP + N-Acetyl-L-glutamate <=> ADP + N-Acetyl-L-glutamate 5-phosphate (R02649, EC 2.7.2.8). Catalysed by acetylglutamate kinase: Sputcn32_3716.
3) N-Acetyl-L-glutamate 5-phosphate => N-Acetyl-L-glutamate 5-semialdehyde. N-Acetyl-L-glutamate 5-semialdehyde + Orthophosphate + NADP+ <=> N-Acetyl-L-glutamate 5-phosphate + NADPH + H+ (R03443, EC 1.2.1.38). Catalysed by N-acetyl-gamma-glutamyl-phosphate reductase: Sputcn32_3717.
4) N-Acetyl-L-glutamate 5-semialdehyde => N-Acetylornithine. N-Acetylornithine + 2-Oxoglutarate <=> N-Acetyl-L-glutamate 5-semialdehyde + L-Glutamate (R02283, EC 2.6.1.11). Catalysed by acetylornithine/N-succinyldiaminopimelate aminotransferase: Sputcn32_0645.
5) N-Acetylornithine + Carbamoyl phosphate => N-Acetyl-L-citrulline. Reaction R07245. No gene is listed for this step.
6) N-Acetyl-L-citrulline => L-Citrulline. Reaction R09107. No gene is listed for this step.
7) L-Citrulline + L-Aspartate => N-(L-Arginino)succinate. Reaction R01954 (Sputcn32_3714), as in step 2 of reaction sequence 14.
8) N-(L-Arginino)succinate => L-Arginine + Fumarate. Reaction R01086 (Sputcn32_3713), as in step 3 of reaction sequence 14.

Reaction sequence 17 (genes listed for only part of it):
1) Pyruvate => (R)-2-Methylmalate. Reaction R07399. No gene is listed for this step.
2) (R)-2-Methylmalate => 2-Methylmaleate. (R)-2-Methylmalate <=> 2-Methylmaleate + H2O (R03896, EC 4.2.1.35). Catalysed by 3-isopropylmalate/(R)-2-methylmalate dehydratase large subunit: Sputcn32_0473; 3-isopropylmalate/(R)-2-methylmalate dehydratase small subunit: Sputcn32_0474.
3) 2-Methylmaleate => D-erythro-3-Methylmalate. 2-Methylmaleate + H2O <=> D-erythro-3-Methylmalate (R03898, EC 4.2.1.35). Catalysed by 3-isopropylmalate/(R)-2-methylmalate dehydratase large subunit: Sputcn32_0473; 3-isopropylmalate/(R)-2-methylmalate dehydratase small subunit: Sputcn32_0474.
4) D-erythro-3-Methylmalate => 2-Oxobutanoate. 2-Oxobutanoate + CO2 + NADH + H+ <=> D-erythro-3-Methylmalate + NAD+ (R00994, EC 1.1.1.85). Catalysed by 3-isopropylmalate dehydrogenase: Sputcn32_0472.

Reaction sequence 18 (genes listed for only part of it):
1) L-Methionine => S-Adenosyl-L-methionine. Orthophosphate + Diphosphate + S-Adenosyl-L-methionine <=> ATP + L-Methionine + H2O (R00177, EC 2.5.1.6). Catalysed by S-adenosylmethionine synthetase: Sputcn32_0871.
2) S-Adenosyl-L-methionine => S-Adenosyl-L-homocysteine. Reaction R10404. No gene is listed for this step.
3) S-Adenosyl-L-homocysteine => S-Ribosyl-L-homocysteine. S-Adenosyl-L-homocysteine + H2O <=> S-Ribosyl-L-homocysteine + Adenine (R00194, EC 3.2.2.9). Catalysed by adenosylhomocysteine nucleosidase: Sputcn32_1134.
4) S-Ribosyl-L-homocysteine => L-Homocysteine. S-Ribosyl-L-homocysteine <=> (S)-4,5-Dihydroxypentane-2,3-dione + L-Homocysteine (R01291, EC 4.4.1.21). Catalysed by S-ribosylhomocysteine lyase: Sputcn32_0938.
5) L-Homocysteine => L-Cystathionine. Reaction R10305. No gene is listed for this step.
6) L-Cystathionine => L-Cysteine. Reaction R01001. No gene is listed for this step.

Further reactions:
L-Threonine => 2-Oxobutanoate. L-Threonine <=> 2-Oxobutanoate + Ammonia (R00996, EC 4.3.1.19). Catalysed by threonine dehydratase: Sputcn32_3611.
O-Phospho-L-homoserine => L-Threonine. O-Phospho-L-homoserine + H2O <=> L-Threonine + Orthophosphate (R01466, EC 4.2.3.1). Catalysed by threonine synthase: Sputcn32_2733.
D-Fructose 1,6-bisphosphate <=> D-Glyceraldehyde 3-phosphate. D-Fructose 1,6-bisphosphate <=> Glycerone phosphate + D-Glyceraldehyde 3-phosphate (R01068, EC 4.1.2.13). Catalysed by fructose-bisphosphate aldolase, class II: Sputcn32_0875.
Prephenate => L-Arogenate. Oxaloacetate + L-Arogenate <=> L-Aspartate + Prephenate (R01731, EC 2.6.1.57). Catalysed by aromatic-amino-acid transaminase: Sputcn32_1945.
L-Arogenate => L-Phenylalanine. L-Arogenate <=> L-Phenylalanine + H2O + CO2 (R00691, EC 4.2.1.51). Catalysed by chorismate mutase / prephenate dehydratase: Sputcn32_1177.
D-Ribose 5-phosphate => 5-Phospho-alpha-D-ribose 1-diphosphate. ATP + D-Ribose 5-phosphate <=> AMP + 5-Phospho-alpha-D-ribose 1-diphosphate (R01049, EC 2.7.6.1). Catalysed by ribose-phosphate pyrophosphokinase: Sputcn32_0797, Sputcn32_2327.
3-Methyl-2-oxobutanoic acid => alpha-Isopropylmalate. alpha-Isopropylmalate + CoA <=> Acetyl-CoA + 3-Methyl-2-oxobutanoic acid + H2O (R01213, EC 2.3.3.13). Catalysed by 2-isopropylmalate synthase: Sputcn32_0471.
alpha-Isopropylmalate => (2R,3S)-3-Isopropylmalate. (2R,3S)-3-Isopropylmalate <=> alpha-Isopropylmalate (R10170, EC 4.2.1.33). Catalysed by 3-isopropylmalate/(R)-2-methylmalate dehydratase large subunit: Sputcn32_0473; 3-isopropylmalate/(R)-2-methylmalate dehydratase small subunit: Sputcn32_0474.
(2R,3S)-3-Isopropylmalate => 4-Methyl-2-oxopentanoate. (2R,3S)-3-Isopropylmalate + NAD+ <=> 4-Methyl-2-oxopentanoate + CO2 + NADH + H+ (R10052, EC 1.1.1.85). Catalysed by 3-isopropylmalate dehydrogenase: Sputcn32_0472.
L-Aspartate <=> Oxaloacetate. L-Aspartate + 2-Oxoglutarate <=> Oxaloacetate + L-Glutamate (R00355, EC 2.6.1.1). Catalysed by aspartate aminotransferase: Sputcn32_2045.
L-Aspartate => L-Asparagine. ATP + L-Aspartate + L-Glutamine + H2O <=> AMP + Diphosphate + L-Asparagine + L-Glutamate (R00578, EC 6.3.5.4). Catalysed by asparagine synthase (glutamine-hydrolysing): Sputcn32_1592.
L-Glutamate => L-Glutamine. ATP + L-Glutamate + Ammonia <=> ADP + Orthophosphate + L-Glutamine (R00253, EC 6.3.1.2). Catalysed by glutamine synthetase: Sputcn32_0412, Sputcn32_1093.
L-Glutamine => L-Glutamate. 2 L-Glutamate + NADP+ <=> L-Glutamine + 2-Oxoglutarate + NADPH + H+ (R00114, EC 1.4.1.13). Catalysed by glutamate synthase (NADPH) large chain: Sputcn32_1136; glutamate synthase (NADPH) small chain: Sputcn32_1135.
L-Threonine <=> Glycine. L-Threonine <=> Glycine + Acetaldehyde (R00751, EC 4.1.2.48). Catalysed by threonine aldolase: Sputcn32_2673.
Glycine <=> L-Serine. 5,10-Methylenetetrahydrofolate + Glycine + H2O <=> Tetrahydrofolate + L-Serine (R00945, EC 2.1.2.1). Catalysed by glycine hydroxymethyltransferase: Sputcn32_2780.
L-Serine => Pyruvate. L-Serine <=> Pyruvate + Ammonia (R00220, EC 4.3.1.17, 4.3.1.19). Catalysed by L-serine dehydratase: Sputcn32_2171; threonine dehydratase: Sputcn32_3611.
2-Oxoglutarate <=> L-Glutamate. L-Alanine + 2-Oxoglutarate <=> Pyruvate + L-Glutamate (R00258, EC 2.6.1.2). Catalysed by alanine-synthesizing transaminase: Sputcn32_1872.
(S)-1-Pyrroline-5-carboxylate => L-Proline. L-Proline + NAD+ <=> (S)-1-Pyrroline-5-carboxylate + NADH + H+ (R01248, EC 1.5.1.2). Catalysed by pyrroline-5-carboxylate reductase: Sputcn32_2688.
O-Phospho-L-serine => L-Cysteine. O-Phospho-L-serine + Hydrogen sulfide <=> L-Cysteine + Orthophosphate (R07274, EC 2.5.1.47). Catalysed by cysteine synthase: Sputcn32_2370.
L-Phenylalanine => L-Tyrosine. Tetrahydrobiopterin + L-Phenylalanine + Oxygen <=> Dihydrobiopterin + L-Tyrosine + H2O (R01795, EC 1.14.16.1). Catalysed by phenylalanine-4-hydroxylase: Sputcn32_1386.
O-Acetyl-L-serine => S-Sulfo-L-cysteine. O-Acetyl-L-serine + Thiosulfate <=> S-Sulfo-L-cysteine + Acetate (R03132, EC 2.5.1.144). Catalysed by S-sulfo-L-cysteine synthase (O-acetyl-L-serine-dependent): Sputcn32_1006.
L-Histidinol => L-Histidine. L-Histidinol + 2 NAD+ + H2O <=> L-Histidine + 2 NADH + 2 H+ (R01158, EC 1.1.1.23). Catalysed by histidinol dehydrogenase: Sputcn32_2179.
L-Leucine <=> 4-Methyl-2-oxopentanoate. L-Leucine + 2-Oxoglutarate <=> 4-Methyl-2-oxopentanoate + L-Glutamate (R01090, EC 2.6.1.42). Catalysed by branched-chain amino acid aminotransferase: Sputcn32_3649.

Name of this pathway: Biosynthesis of amino acids - Shewanella putrefaciens CN-32
KEGG pathway spc01230
Class: Pathway map

This map presents a modular architecture of the biosynthesis pathways of twenty amino acids, which may be viewed as consisting of the core part and its extensions. The core part is the KEGG module for conversion of three-carbon compounds from glyceraldehyde-3P to pyruvate, together with the pathways around serine and glycine. This KEGG module is the most conserved one in the KEGG MODULE database and is found in almost all the completely sequenced genomes. The extensions are the pathways containing the reaction modules RM001, RM033, RM032, and RM002 for biosynthesis of branched-chain amino acids (left) and basic amino acids (bottom), and the pathways for biosynthesis of histidine and aromatic amino acids (top right). It is interesting to note that the so-called essential amino acids that cannot be synthesized in human and other organisms generally appear in these extensions. Furthermore, the bottom extension of basic amino acids appears to be most divergent containing multiple pathways for lysine biosynthesis and multiple gene sets for arginine biosynthesis.

Modules complete in this genome:
Valine/isoleucine biosynthesis, pyruvate => valine / 2-oxobutanoate => isoleucine (M00019)
Serine biosynthesis, glycerate-3P => serine (M00020)
Cysteine biosynthesis, serine => cysteine (M00021)
Shikimate pathway, phosphoenolpyruvate + erythrose-4P => chorismate (M00022)
Tryptophan biosynthesis, chorismate => tryptophan (M00023)
Phenylalanine biosynthesis, chorismate => phenylpyruvate => phenylalanine (M00024)
Tyrosine biosynthesis, chorismate => HPP => tyrosine (M00025)
Histidine biosynthesis, PRPP => histidine (M00026)
Citrate cycle, first carbon oxidation, oxaloacetate => 2-oxoglutarate (M00010)
Glycolysis, core module involving three-carbon compounds (M00002)
PRPP biosynthesis, ribose-5P => PRPP (M00005)
Pentose phosphate pathway, non-oxidative phase, fructose-6P => ribose-5P (M00007)
Proline biosynthesis, glutamate => proline (M00015)
Lysine biosynthesis, succinyl-DAP pathway, aspartate => lysine (M00016)
Methionine biosynthesis, aspartate => homoserine => methionine (M00017)
Threonine biosynthesis, aspartate => homoserine => threonine (M00018)
Isoleucine biosynthesis, threonine => 2-oxobutanoate => isoleucine (M00570)
Leucine biosynthesis, 2-oxoisovalerate => 2-oxoisocaproate (M00432)
Arginine biosynthesis, ornithine => arginine (M00844)
